Lactobacillus equicursoris DSM 19284 = JCM 14600 = CIP 110162 (Tjmoutinho/Lactobacillus): Nicotinate and nicotinamide metabolism
Organism: Lactobacillus equicursoris DSM 19284 = JCM 14600 = CIP 110162
8 reactions and 7 genes.
The model file names no subsystems; reactions are grouped by the subsystem or pathway that their identifiers have in BiGG, VMH, KEGG or MetaCyc, so a group may be only a fragment of its pathway.

1. Nicotinamide amidohydrolase (rxn00938_c), EC 3.5.1.19, 3.5.1.4
   H2O + Nicotinamide → NH3 + Niacin  (cytosol)
   Genes: 1293597_._4_._peg_._1975

2. Nicotinate D-ribonucleotide:diphosphate phosphoribosyltransferase (rxn01265_c), EC 2.4.2.11
   PPi + Nicotinate ribonucleotide ⇌ PRPP + Niacin  (cytosol)
   Genes: 1293597_._4_._peg_._1976

3. Nicotinate-nucleotide:pyrophosphate phosphoribosyltransferase (carboxylating) (rxn02402_c), EC 2.4.2.19
   H+ + PRPP + Quinolinate → CO2 + PPi + Nicotinate ribonucleotide  (cytosol)
   Genes: 1293597_._4_._peg_._1991

4. ATP:nicotinamide-nucleotide adenylyltransferase (rxn02155_c), EC 2.7.7.1, 2.7.7.18
   ATP + Nicotinate ribonucleotide ⇌ PPi + Deamido-NAD  (cytosol)
   Genes: 1293597_._4_._peg_._284 or 1293597_._4_._peg_._284

5. deamido-NAD+:ammonia ligase (AMP-forming) (rxn00138_c), EC 6.3.1.5, 6.3.5.1
   ATP + NH3 + Deamido-NAD → NAD + PPi + AMP + 2 H+  (cytosol)
   Genes: 1293597_._4_._peg_._1275

6. ATP:N-ribosylnicotinamide 5'-phosphotransferase (rxn01671_c), EC 2.7.1.22
   ATP + N-Ribosylnicotinamide ⇌ ADP + H+ + Nicotinamide ribonucleotide  (cytosol)
   Genes: 1293597_._4_._peg_._636

7. ATP:nicotinamide-nucleotide adenylyltransferase (rxn00105_c), EC 2.7.7.1, 2.7.7.18
   ATP + Nicotinamide ribonucleotide ⇌ NAD + PPi  (cytosol)
   Genes: 1293597_._4_._peg_._284

8. ATP:NAD+ 2'-phosphotransferase (rxn00077_c), EC 2.7.1.23
   ATP + NAD ⇌ NADP + ADP + H+  (cytosol)
   Genes: 1293597_._4_._peg_._123

Genes: 1293597_._4_._peg_._1991, 1293597_._4_._peg_._1975, 1293597_._4_._peg_._284, 1293597_._4_._peg_._1976, 1293597_._4_._peg_._636, 1293597_._4_._peg_._123, 1293597_._4_._peg_._1275